One subsystem of PstKB (ampinzonv/PstKB), a genome-scale metabolic model of an organism or community that the file does not name: 46 reactions and 5 genes.
The model file names no subsystems; reactions are grouped by the subsystem or pathway that their identifiers have in BiGG, VMH, KEGG or MetaCyc, so a group may be only a fragment of its pathway.

1. ATP:AMP phosphotransferase, EC 2.7.4.3
   H+ + AMP + ATP <-> 2 ADP  (cytosol)
   Genes: G_LOC102577591
   Rhea 12976; KEGG R00127; MetaNetX MNXR95450

2. ATP:AMP phosphotransferase, EC 2.7.4.3
   H+ + AMP + ATP <-> 2 ADP  (d0)
   Genes: G_LOC102577591
   Rhea 12976; KEGG R00127; MetaNetX MNXR95450

3. ATP:AMP phosphotransferase, EC 2.7.4.3
   H+ + ATP + AMP <-> 2 ADP  (m0)
   Genes: G_LOC102577591
   Rhea 12976; KEGG R00127; MetaNetX MNXR95450

4. ATP:AMP phosphotransferase, EC 2.7.4.3
   ATP + AMP + H+ <-> 2 ADP  (n0)
   Genes: G_LOC102577591
   Rhea 12976; KEGG R00127; MetaNetX MNXR95450

5. Urea amidohydrolase, EC 3.5.1.5
   H2O + 2 H+ + Urea -> CO2 + 2 NH3  (cytosol)
   Rhea 20560; KEGG R00131; MetaNetX MNXR105153

6. ATP:adenosine 5'-phosphotransferase, EC 2.7.1.74, 2.7.1.20
   ATP + Adenosine -> H+ + AMP + ADP  (cytosol)
   Rhea 20825, 20827; KEGG R00185; MetaNetX MNXR95456

7. ATP:GDP phosphotransferase, EC 2.7.4.6
   ATP + GDP <-> ADP + GTP  (cytosol)
   Genes: G_NDPK1 and G_LOC102578209
   Rhea 27689, 27687; KEGG R00330; MetaNetX MNXR96119

8. ATP:GDP phosphotransferase_d0, EC 2.7.4.6
   ATP + GDP <-> ADP + GTP  (d0)
   Genes: G_NDPK1 and G_LOC102578209
   Rhea 27689, 27687; KEGG R00330; MetaNetX MNXR96119

9. ATP:GDP phosphotransferase_m0, EC 2.7.4.6
   ATP + GDP <-> ADP + GTP  (m0)
   Genes: G_NDPK1 and G_LOC102578209
   Rhea 27689, 27687; KEGG R00330; MetaNetX MNXR96119

10. ATP:GDP phosphotransferase_n0, EC 2.7.4.6
   ATP + GDP <-> ADP + GTP  (n0)
   Genes: G_NDPK1 and G_LOC102578209
   Rhea 27689, 27687; KEGG R00330; MetaNetX MNXR96119

11. ATP:GDP phosphotransferase_x0, EC 2.7.4.6
   ATP + GDP <-> ADP + GTP  (compartment x0)
   Genes: G_NDPK1 and G_LOC102578209
   Rhea 27689, 27687; KEGG R00330; MetaNetX MNXR96119

12. 5-phosphoribosylamine:diphosphate phospho-alpha-D-ribosyltransferase (glutamate-amidating)_d0, EC 2.4.2.14
   H2O + L-Glutamine + PRPP -> PPi + H+ + L-Glutamate + 5-Phosphoribosylamine  (d0)
   Rhea 14908; KEGG R01072; MetaNetX MNXR100287

13. 5-Phospho-D-ribosylamine:glycine ligase (ADP-forming), EC 6.3.4.13
   ATP + Glycine + 5-Phosphoribosylamine -> Phosphate + H+ + ADP + GAR  (d0)
   Genes: G_LOC102587923
   Rhea 17456; KEGG R04144; MetaNetX MNXR103139

14. 10-Formyltetrahydrofolate:5'-phosphoribosylglycinamide formyltransferase_d0, EC 2.1.2.2
   10-Formyltetrahydrofolate + GAR -> H+ + Tetrahydrofolate + N-Formyl-GAR  (d0)
   Rhea 15056; KEGG R04325; MetaNetX MNXR139268

15. 5'-Phosphoribosylformylglycinamide:L-glutamine amido-ligase (ADP-forming)_d0, EC 6.3.5.3
   H2O + L-Glutamine + ATP + N-Formyl-GAR -> Phosphate + H+ + L-Glutamate + ADP + 5'-Phosphoribosylformylglycinamidine  (d0)
   Rhea 17132; KEGG R04463; MetaNetX MNXR139278, MNXR108904

16. 2-(Formamido)-N1-(5-phosphoribosyl)acetamidine cyclo-ligase (ADP-forming)_d0, EC 6.3.3.1
   ATP + 5'-Phosphoribosylformylglycinamidine -> Phosphate + H+ + ADP + AIR  (d0)
   Rhea 23035, 23033; KEGG R04208; MetaNetX MNXR139261, MNXR108734

17. 1-(5-Phospho-D-ribosyl)-5-amino-4-imidazolecarboxylate carboxy-lyase, EC 4.1.1.21
   H+ + 5'-Phosphoribosyl-4-carboxy-5-aminoimidazole <-> CO2 + AIR  (d0)
   Rhea 10794, 10795; KEGG R04209; MetaNetX MNXR108735

18. IMP 1,2-hydrolase (decyclizing), EC 3.5.4.10, 2.1.2.3
   H2O + IMP <-> FAICAR  (d0)
   Rhea 18448; KEGG R01127; MetaNetX MNXR100783

19. IMP:NAD+ oxidoreductase, EC 1.1.1.205
   H2O + NAD + IMP <-> H+ + NADH + XMP  (cytosol)
   Rhea 11711; KEGG R01130; MetaNetX MNXR100830, MNXR138530

20. Xanthosine-5'-phosphate:L-glutamine amido-ligase (AMP-forming), EC 6.3.5.2
   H2O + ATP + L-Glutamine + XMP -> PPi + 3 H+ + AMP + L-Glutamate + GMP  (cytosol)
   Genes: G_LOC102597174
   Rhea 11683, 11681; KEGG R01231; MetaNetX MNXR138486, MNXR100384

21. ATP:GMP phosphotransferase, EC 2.7.4.8
   H+ + ATP + GMP <-> ADP + GDP  (cytosol)
   Rhea 20783; KEGG R00332; MetaNetX MNXR100144

22. IMP:L-aspartate ligase (GDP-forming), EC 6.3.4.4
   GTP + L-Aspartate + IMP -> Phosphate + 2 H+ + GDP + Adenylosuccinate  (d0)
   Rhea 15754, 15756; KEGG R01135; MetaNetX MNXR140004, MNXR95495

23. N6-(1,2-dicarboxyethyl)AMP AMP-lyase (fumarate-forming)_d0, EC 4.3.2.2
   Adenylosuccinate <-> AMP + Fumarate  (d0)
   Rhea 16856; KEGG R01083; MetaNetX MNXR140008, MNXR95493

24. 1-(5'-Phosphoribosyl)-5-amino-4-(N-succinocarboxamide)-imidazole AMP-lyase_d0, EC 4.3.2.2
   SAICAR <-> H+ + Fumarate + AICAR  (d0)
   Rhea 23923; KEGG R04559; MetaNetX MNXR108966, MNXR95494

25. 10-Formyltetrahydrofolate:5'-phosphoribosyl-5-amino-4-imidazolecarboxamide formyltransferase_d0, EC 2.1.2.3
   10-Formyltetrahydrofolate + AICAR -> Tetrahydrofolate + FAICAR  (d0)
   Rhea 22195; KEGG R04560; MetaNetX MNXR139287

26. ATP:dADP phosphotransferase, EC 2.7.4.6
   ATP + dADP <-> ADP + dATP  (cytosol)
   Genes: G_NDPK1 and G_LOC102578209
   Rhea 27677, 27675; KEGG R01137; MetaNetX MNXR101940

27. ATP:dADP phosphotransferase_d0, EC 2.7.4.6
   ATP + dADP <-> ADP + dATP  (d0)
   Genes: G_NDPK1 and G_LOC102578209
   Rhea 27677, 27675; KEGG R01137; MetaNetX MNXR101940

28. ATP:dADP phosphotransferase_m0, EC 2.7.4.6
   ATP + dADP <-> ADP + dATP  (m0)
   Genes: G_NDPK1 and G_LOC102578209
   Rhea 27677, 27675; KEGG R01137; MetaNetX MNXR101940

29. ATP:dADP phosphotransferase_n0, EC 2.7.4.6
   ATP + dADP <-> ADP + dATP  (n0)
   Genes: G_NDPK1 and G_LOC102578209
   Rhea 27677, 27675; KEGG R01137; MetaNetX MNXR101940

30. ATP:dADP phosphotransferase_x0, EC 2.7.4.6
   ATP + dADP <-> ADP + dATP  (compartment x0)
   Genes: G_NDPK1 and G_LOC102578209
   Rhea 27677, 27675; KEGG R01137; MetaNetX MNXR101940

31. ATP:dGDP phosphotransferase, EC 2.7.4.6
   ATP + dGDP <-> ADP + dGTP  (cytosol)
   Genes: G_NDPK1 and G_LOC102578209
   Rhea 27691, 27693; KEGG R01857; MetaNetX MNXR96118

32. ATP:dGDP phosphotransferase_d0, EC 2.7.4.6
   ATP + dGDP <-> ADP + dGTP  (d0)
   Genes: G_NDPK1 and G_LOC102578209
   Rhea 27691, 27693; KEGG R01857; MetaNetX MNXR96118

33. ATP:dGDP phosphotransferase_m0, EC 2.7.4.6
   ATP + dGDP <-> ADP + dGTP  (m0)
   Genes: G_NDPK1 and G_LOC102578209
   Rhea 27691, 27693; KEGG R01857; MetaNetX MNXR96118

34. ATP:dGDP phosphotransferase_n0, EC 2.7.4.6
   ATP + dGDP <-> ADP + dGTP  (n0)
   Genes: G_NDPK1 and G_LOC102578209
   Rhea 27691, 27693; KEGG R01857; MetaNetX MNXR96118

35. ATP:dGDP phosphotransferase_x0, EC 2.7.4.6
   ATP + dGDP <-> ADP + dGTP  (compartment x0)
   Genes: G_NDPK1 and G_LOC102578209
   Rhea 27691, 27693; KEGG R01857; MetaNetX MNXR96118

36. 5'-Phosphoribosylformylglycinamide:L-glutamine amido-ligase (ADP-forming)_m0, EC 6.3.5.3
   ATP + L-Glutamine + H2O + N-Formyl-GAR -> H+ + ADP + Phosphate + L-Glutamate + 5'-Phosphoribosylformylglycinamidine  (m0)
   Rhea 17132; KEGG R04463; MetaNetX MNXR139278, MNXR108904

37. 1-(5-Phosphoribosyl)-5-amino-4-carboxyimidazole:L-aspartate ligase (ADP-forming)_d0, EC 6.3.2.6
   ATP + L-Aspartate + 5'-Phosphoribosyl-4-carboxy-5-aminoimidazole -> Phosphate + H+ + ADP + SAICAR  (d0)
   Rhea 22629, 22631; KEGG R04591; MetaNetX MNXR103158, MNXR108987

38. Guanosine ribohydrolase, EC 3.2.2.1
   H2O + Guanosine <-> Guanine + beta-D-Ribofuranose  (cytosol)
   KEGG R01677

39. GMP:diphosphate 5-phospho-alpha-D-ribosyltransferase, EC 2.4.2.7, 2.4.2.22, 2.4.2.8
   PRPP + Guanine -> PPi + H+ + GMP  (cytosol)
   Rhea 25427; KEGG R01229; MetaNetX MNXR100409

40. N-ribosyladenine ribohydrolase, EC 3.2.2.1, 3.2.2.7
   H2O + Adenosine <-> Adenine + beta-D-Ribofuranose  (cytosol)
   KEGG R01245

41. AMP:diphosphate phospho-D-ribosyltransferase, EC 2.4.2.7, 2.4.2.8
   PRPP + Adenine -> PPi + H+ + AMP  (cytosol)
   Rhea 16612; KEGG R00190; MetaNetX MNXR95482

42. sulfate adenylyltransferase, EC 2.7.7.4
   ATP + Sulfate -> PPi + APS  (cytosol)
   Rhea 18136; KEGG R00529; MetaNetX MNXR104240

43. ATP:adenylylsulfate 3'-phosphotransferase, EC 2.7.1.25
   ATP + APS -> H+ + ADP + 3-phosphoadenylylsulfate  (cytosol)
   KEGG R00509; MetaNetX MNXR95159

44. sulfate adenylyltransferase_d0, EC 2.7.7.4
   ATP + Sulfate -> PPi + APS  (d0)
   Rhea 18136; KEGG R00529; MetaNetX MNXR104240

45. ATP:adenylylsulfate 3'-phosphotransferase, EC 2.7.1.25
   ATP + APS -> H+ + ADP + 3-phosphoadenylylsulfate  (d0)
   KEGG R00509; MetaNetX MNXR95159

46. sulfate adenylyltransferase_n0, EC 2.7.7.4
   ATP + Sulfate -> PPi + APS  (n0)
   Rhea 18136; KEGG R00529; MetaNetX MNXR104240

Genes: G_LOC102577591, G_NDPK1, G_LOC102578209, G_LOC102597174, G_LOC102587923

Subsystem: Purine metabolism